Purine synthesis in Salmonella enterica subsp enterica serovar Enteritidis str CDC 2010K 1445
Subsystem of AGORA2 Salmonella enterica subsp enterica serovar Enteritidis str CDC 2010K 1445, a genome-scale metabolic model of Salmonella enterica subsp enterica serovar Enteritidis str CDC 2010K 1445, version 2.01. It holds 13 reactions and 12 genes.

reaction | equation | compartment | EC | gene rule | PMID
ADSL1r: adenylsuccinate lyase | N6-(1,2-Dicarboxyethyl)-AMP ⇌ AMP + Fumarate | cytosol | 4.3.2.2 | SEEE1445_RS33770 | -
ADSL2r: adenylosuccinate lyase | (S)-2-[5-Amino-1-(5-phospho-D-ribosyl)imidazole-4-carboxamido]succinate ⇌ 5-Amino-1-(5-Phospho-D-ribosyl)imidazole-4-carboxamide + Fumarate | cytosol | 4.3.2.2 | SEEE1445_RS33770 | -
AICART: Phosphoribosylaminoimidazolecarboxamide Formyltransferase | 10-Formyltetrahydrofolate + 5-Amino-1-(5-Phospho-D-ribosyl)imidazole-4-carboxamide ⇌ 5-Formamido-1-(5-phospho-D-ribosyl)imidazole-4-carboxamide + 5,6,7,8-Tetrahydrofolate | cytosol | 2.1.2.3 | 886717.3.1778_12.peg | -
IMPC: IMP Cyclohydrolase | H2O + IMP ⇌ 5-Formamido-1-(5-phospho-D-ribosyl)imidazole-4-carboxamide | cytosol | 2.1.2.3, 3.5.4.10 | 886717.3.1778_12.peg | -
GLUPRT: Glutamine Phosphoribosyldiphosphate Amidotransferase | L-glutamine + H2O + 5-Phospho-alpha-D-ribose 1-diphosphate → L-glutamate + Diphosphate + 5-Phospho-beta-D-ribosylamine | cytosol | 2.4.2.14 | 886717.3.558.peg | -
PRAGS: phosphoribosylglycinamide synthetase | ATP + Glycine + 5-Phospho-beta-D-ribosylamine → ADP + N1-(5-Phospho-D-ribosyl)glycinamide + H+ + phosphate | cytosol | 6.3.4.13 | 886717.3.1777.peg | -
GARFTi: phosphoribosylglycinamide formyltransferase, irreversible | 10-Formyltetrahydrofolate + N1-(5-Phospho-D-ribosyl)glycinamide → N2-Formyl-N1-(5-phospho-D-ribosyl)glycinamide + H+ + 5,6,7,8-Tetrahydrofolate | cytosol | 2.1.2.2 | 886717.3.2845_4.peg or 886717.3.3058_3.peg | -
PRFGS: Phosphoribosylformylglycinamidine Synthase | ATP + N2-Formyl-N1-(5-phospho-D-ribosyl)glycinamide + L-glutamine + H2O → ADP + 2-(Formamido)-N1-(5-phospho-D-ribosyl)acetamidine + L-glutamate + H+ + phosphate | cytosol | 6.3.5.3 | 886717.3.191_5_6.peg or 886717.3.191_5_6.peg | -
PRAIS: phosphoribosylaminoimidazole synthase | ATP + 2-(Formamido)-N1-(5-phospho-D-ribosyl)acetamidine → ADP + 5-amino-1-(5-phospho-D-ribosyl)imidazole + 2 H+ + phosphate | cytosol | 6.3.3.1 | 886717.3.3059_8.peg | -
AIRC4: Phosphoribosylaminoimidazole carboxylase | 5-amino-1-(5-phospho-D-ribosyl)imidazole + ATP + Bicarbonate → 5-amino-1-(5-phospho-D-ribosyl)imidazole-4-carboxylate + ADP + H+ + phosphate | cytosol | 4.1.1.21 | 886717.3.4392_15.peg | -
PRASCSi: phosphoribosylaminoimidazolesuccinocarboxamide synthase | 5-amino-1-(5-phospho-D-ribosyl)imidazole-4-carboxylate + L-aspartate + ATP → (S)-2-[5-Amino-1-(5-phospho-D-ribosyl)imidazole-4-carboxamido]succinate + ADP + H+ + phosphate | cytosol | 6.3.2.6 | 886717.3.3074_10.peg | -
GART: GAR transformylase-T | ATP + Formate + N1-(5-Phospho-D-ribosyl)glycinamide → ADP + N2-Formyl-N1-(5-phospho-D-ribosyl)glycinamide + H+ + phosphate | cytosol | 2.1.2.- | SEEE1445_RS37175 | -
INSK: Insosine Kinase | ATP + Inosine → ADP + H+ + IMP | cytosol | 2.7.1.73 | SEEE1445_RS44605 | -

Genes: SEEE1445_RS33770, 886717.3.1778_12.peg, 886717.3.4392_15.peg, 886717.3.2845_4.peg, 886717.3.3058_3.peg, SEEE1445_RS37175, 886717.3.558.peg, SEEE1445_RS44605, 886717.3.1777.peg, 886717.3.3059_8.peg, 886717.3.3074_10.peg, 886717.3.191_5_6.peg